AGORA2 Staphylococcus aureus subsp aureus M1015: Glycerophospholipid metabolism (part 1 of 2)
Organism: Staphylococcus aureus subsp aureus M1015
160 reactions and 21 genes.

1. 14-methyl-hexa-decanoyl-ACP[acyl-carrier-protein] transferase (AIHPDCOATA), EC 2.3.1.180
   14-methyl-hexa-decanoyl-ACP + CoA <=> acyl carrier protein + fa12coa,Anteiso-C17:0 CoA Anteisoheptadecanoyl-CoA  (cytosol)
   Genes: SAVG_RS08825
   MetaNetX MNXR53361

2. 2-methylbutanoyl-CoA[acyl-carrier-protein] transferase (2MBCOATA), EC 2.3.1.180
   2-methylbutanoyl-CoA(4-) + acyl carrier protein <=> 2-methylbutanoyl-ACP,2-methylbutyryl-ACP + CoA  (cytosol)
   Genes: SAVG_RS08825
   MetaNetX MNXR53357

3. 12-methyl-tetra-decanoyl-ACP[acyl-carrier-protein] transferase (AIPDCOATA), EC 2.3.1.180
   12-methyl-tetra-decanoyl-ACP + CoA <=> acyl carrier protein + fa4coa,Anteiso-C15:0 CoA Anteisopentadecanoyl-CoA  (cytosol)
   Genes: SAVG_RS08825
   MetaNetX MNXR53360

4. 2-methylpropionyl-CoA[acyl-carrier-protein] transferase (IBCOATA), EC 2.3.1.180
   acyl carrier protein + isobutyryl-CoA(4-) <=> 2-methylpropionyl-ACP,isobutyryl-ACP + CoA  (cytosol)
   Genes: SAVG_RS08825
   MetaNetX MNXR53359

5. 14-methyl-pentadecanoyl-ACP[acyl-carrier-protein] transferase (IHDCOATA), EC 2.3.1.180
   14-methyl-pentadecanoyl-ACP + CoA <=> acyl carrier protein + fa6coa,Iso-C16:0 CoA Isohexadecanoyl-CoA  (cytosol)
   Genes: SAVG_RS08825
   MetaNetX MNXR53365

6. 15-methyl-hexa-decanoyl-ACP[acyl-carrier-protein] transferase (IHPDCOATA), EC 2.3.1.180
   15-methyl-hexa-decanoyl-ACP + CoA <=> acyl carrier protein + fa11coa, Iso-C17:0 CoA Isoheptadecanoyl-CoA  (cytosol)
   Genes: SAVG_RS08825
   MetaNetX MNXR53363

7. 13-methyl-tetra-decanoyl-ACP[acyl-carrier-protein] transferase (IPDCOATA), EC 2.3.1.180
   13-methyl-tetra-decanoyl-ACP + CoA <=> acyl carrier protein + fa3coa,Iso-C15:0 CoA Isopentadecanoyl-CoA  (cytosol)
   Genes: SAVG_RS08825
   MetaNetX MNXR53362

8. 12-methyl-tridecanoyl-ACP[acyl-carrier-protein] transferase (ITDCOATA), EC 2.3.1.180
   12-methyl-tridecanoyl-ACP + CoA <=> acyl carrier protein + fa1coa,Iso-C14:0 CoA Isotetradecanoyl-CoA  (cytosol)
   Genes: SAVG_RS08825
   MetaNetX MNXR53364

9. 3-methylbutanoyl-CoA[acyl-carrier-protein] transferase (IVCOATA), EC 2.3.1.180
   acyl carrier protein + Isovaleryl-CoA <=> 3-methylbutanoyl-ACP,isovaleryl-ACP + CoA  (cytosol)
   Genes: SAVG_RS08825
   MetaNetX MNXR53358

10. hexadecanoyl-ACP[acyl-carrier-protein] transferase (PMTCOATA), EC 2.3.1.180
   CoA + Palmitoyl-ACP (n-C16:0ACP) <=> acyl carrier protein + Palmitoyl-CoA (n-C16:0CoA)  (cytosol)
   Genes: SAVG_RS08825
   MetaNetX MNXR78083

11. stearyl-ACP[acyl-carrier-protein] transferase (STCOATA), EC 2.3.1.180
   CoA + Octadecanoyl-ACP (n-C18:0ACP) <=> acyl carrier protein + Stearoyl-CoA (n-C18:0CoA)  (cytosol)
   Genes: SAVG_RS08825
   MetaNetX MNXR53368

12. tetradecanoyl-ACP[acyl-carrier-protein] transferase (TDCOATA), EC 2.3.1.180
   CoA + Myristoyl-ACP (n-C14:0ACP) <=> acyl carrier protein + Tetradecanoyl-CoA (n-C14:0CoA)  (cytosol)
   Genes: SAVG_RS08825
   MetaNetX MNXR53366

13. myristoyl-1-acylglycerol-3-phosphate O-acyltransferase (ACOAAGPAT140), EC 2.3.1.51
   1-tetradecanoyl-sn-glycerol 3-phosphate + Tetradecanoyl-CoA (n-C14:0CoA) => CoA + 1,2-ditetradecanoyl-sn-glycerol 3-phosphate  (cytosol)
   Genes: SAVG_RS11570
   MetaNetX MNXR94333

14. CDP-diacylglycerol synthetase (n-C14:0) (DASYN140), EC 2.7.7.41
   CTP + H+ + 1,2-ditetradecanoyl-sn-glycerol 3-phosphate => CDP-1,2-ditetradecanoylglycerol + Diphosphate  (cytosol)
   Genes: SAVG_RS08985
   MetaNetX MNXR82152

15. Phosphatidylglycerol synthase (n-C14:0) (PGSA140), EC 2.7.8.5
   CDP-1,2-ditetradecanoylglycerol + Glycerol 3-phosphate => CMP + H+ + Phosphatidylglycerophosphate (ditetradecanoyl, n-C14:0)  (cytosol)
   Genes: SAVG_RS09095
   MetaNetX MNXR69693

16. stearoyl-1-acylglycerol-3-phosphate O-acyltransferase (ACOAAGPAT180), EC 2.3.1.51
   1-octadecanoyl-sn-glycerol 3-phosphate + Stearoyl-CoA (n-C18:0CoA) => CoA + 1,2-dioctadecanoyl-sn-glycerol 3-phosphate  (cytosol)
   Genes: SAVG_RS11570
   MetaNetX MNXR94334

17. CDP-diacylglycerol synthetase (n-C18:0) (DASYN180), EC 2.7.7.41
   CTP + H+ + 1,2-dioctadecanoyl-sn-glycerol 3-phosphate => CDP-1,2-dioctadecanoylglycerol + Diphosphate  (cytosol)
   Genes: SAVG_RS08985
   MetaNetX MNXR82154

18. Phosphatidylglycerol synthase (n-C18:0) (PGSA180), EC 2.7.8.5
   CDP-1,2-dioctadecanoylglycerol + Glycerol 3-phosphate => CMP + H+ + Phosphatidylglycerophosphate (dioctadecanoyl, n-C18:0)  (cytosol)
   Genes: SAVG_RS09095
   MetaNetX MNXR69698

19. phosphatidylglycerol phosphate phosphatase (n-C18:0) (PGPP180), EC 3.1.3.27
   H2O + Phosphatidylglycerophosphate (dioctadecanoyl, n-C18:0) => Phosphatidylglycerol (dioctadecanoyl, n-C18:0) + phosphate  (cytosol)
   MetaNetX MNXR69686

20. stearoyl-cardiolipin synthase (CLPNS180), EC 2.7.8.-
   2 Phosphatidylglycerol (dioctadecanoyl, n-C18:0) <=> cardiolipin (tetraoctadecanoyl, n-C18:0) + Glycerol  (cytosol)
   Genes: SAVG_RS13425 or SAVG_RS09310
   MetaNetX MNXR80555

21. myristoyl-cardiolipin synthase (CLPNS140), EC 2.7.8.-
   2 Phosphatidylglycerol (ditetradecanoyl, n-C14:0) <=> cardiolipin (tetratetradecanoyl, n-C14:0) + Glycerol  (cytosol)
   Genes: SAVG_RS13425 or SAVG_RS09310
   MetaNetX MNXR94338

22. palmitoyl-cardiolipin synthase (CLPNS160), EC 2.7.8.-
   2 Phosphatidylglycerol (dihexadecanoyl, n-C16:0) <=> cardiolipin (tetrahexadecanoyl, n-C16:0) + Glycerol  (cytosol)
   Genes: SAVG_RS13425 or SAVG_RS09310
   MetaNetX MNXR80553

23. anteisopentadecanoyl-cardiolipin synthase (CLPNSAI15), EC 2.7.8.-
   2 Phosphatidylglycerol (12-methyl-tetradecanoyl, anteiso-C15) <=> cardiolipin (12-methyl-tetradecanoyl, anteiso-C15) + Glycerol  (cytosol)
   Genes: SAVG_RS09310 or SAVG_RS13425
   MetaNetX MNXR80560

24. anteisoheptadecanoyl-cardiolipin synthase (CLPNSAI17), EC 2.7.8.-
   2 Phosphatidylglycerol (14-methyl-hexadecanoyl, anteiso-C17) <=> cardiolipin (14-methyl-hexadecanoyl, anteiso-C17) + Glycerol  (cytosol)
   Genes: SAVG_RS13425 or SAVG_RS09310
   MetaNetX MNXR80557

25. isotetradecanoyl-cardiolipin synthase (CLPNSI14), EC 2.7.8.-
   2 Phosphatidylglycerol (12-methyltridecanoyl, iso-C14) <=> cardiolipin (12-methyl-tridecanoyl, iso-C14) + Glycerol  (cytosol)
   Genes: SAVG_RS09310 or SAVG_RS13425
   MetaNetX MNXR80558

26. isopentadecanoyl-cardiolipin synthase (CLPNSI15), EC 2.7.8.-
   2 Phosphatidylglycerol (13-methyltetradecanoyl, iso-C15) <=> cardiolipin (13-methyl-tetradecanoyl, iso-C15) + Glycerol  (cytosol)
   Genes: SAVG_RS09310 or SAVG_RS13425
   MetaNetX MNXR80559

27. isohexadecanoyl-cardiolipin synthase (CLPNSI16), EC 2.7.8.-
   2 Phosphatidylglycerol (14-methylpentadecanoyl, iso-C16) <=> cardiolipin (14-methyl-pentadecanoyl, iso-C16) + Glycerol  (cytosol)
   Genes: SAVG_RS09310 or SAVG_RS13425
   MetaNetX MNXR80561

28. isoheptadecanoyl-cardiolipin synthase (CLPNSI17), EC 2.7.8.-
   2 Phosphatidylglycerol (15-methyl-hexadecanoyl, iso-C17) <=> cardiolipin (15-methyl-hexadecanoyl, iso-C17) + Glycerol  (cytosol)
   Genes: SAVG_RS09310 or SAVG_RS13425
   MetaNetX MNXR80556

29. Glycerol Kinase (GLYK), EC 2.7.1.30
   ATP + Glycerol => ADP + Glycerol 3-phosphate + H+  (cytosol)
   Genes: SAVG_RS09175
   Rhea 21647; KEGG R00847; MetaNetX MNXR100348

30. glycerol-3-phosphate acyltransferase (C12:0) (G3PAT120), EC 2.3.1.15
   Dodecanoyl-ACP (n-C12:0ACP) + Glycerol 3-phosphate => 1-acyl-sn-glycerol 3-phosphate(2-) + acyl carrier protein  (cytosol)
   Genes: SAVG_RS08820 and SAVG_RS09475
   MetaNetX MNXR55513

31. 1-tetradecanoyl-sn-glycerol 3-phosphate O-acyltransferase (n-C12:0) (AGPAT120), EC 2.3.1.51
   1-acyl-sn-glycerol 3-phosphate(2-) + Dodecanoyl-ACP (n-C12:0ACP) => acyl carrier protein + 1,2-didodecanoyl-sn-glycerol 3-phosphate  (cytosol)
   Genes: SAVG_RS11570
   MetaNetX MNXR68311

32. CDP-diacylglycerol synthetase (n-C12:0) (DASYN120), EC 2.7.7.41
   CTP + H+ + 1,2-didodecanoyl-sn-glycerol 3-phosphate => CDP-1,2-didodecanoylglycerol + Diphosphate  (cytosol)
   Genes: SAVG_RS08985
   MetaNetX MNXR68647

33. Phosphatidylglycerol synthase (n-C12:0) (PGSA120), EC 2.7.8.5
   CDP-1,2-didodecanoylglycerol + Glycerol 3-phosphate => CMP + H+ + Phosphatidylglycerophosphate (didodecanoyl, n-C12:0)  (cytosol)
   Genes: SAVG_RS09095
   MetaNetX MNXR69692

34. Lysophospholipase L1 (2-acylglycerophosphotidate, n-C12:0) (LPLIPAL1A120), EC 3.1.1.5
   1-acyl-sn-glycerol 3-phosphate(2-) + H2O => laurate + Glycerol 3-phosphate + H+  (cytosol)
   Genes: SAVG_RS11745 or SAVG_RS09185
   MetaNetX MNXR3269

35. glycerol-3-phosphate acyltransferase (C14:0) (G3PAT140), EC 2.3.1.15
   Glycerol 3-phosphate + Myristoyl-ACP (n-C14:0ACP) => 1-tetradecanoyl-sn-glycerol 3-phosphate + acyl carrier protein  (cytosol)
   Genes: SAVG_RS08820 and SAVG_RS09475
   MetaNetX MNXR69065

36. 1-tetradecanoyl-sn-glycerol 3-phosphate O-acyltransferase (n-C14:0) (AGPAT140), EC 2.3.1.51
   1-tetradecanoyl-sn-glycerol 3-phosphate + Myristoyl-ACP (n-C14:0ACP) => acyl carrier protein + 1,2-ditetradecanoyl-sn-glycerol 3-phosphate  (cytosol)
   Genes: SAVG_RS11570
   MetaNetX MNXR81582

37. Lysophospholipase L1 (2-acylglycerophosphotidate, n-C14:0) (LPLIPAL1A140), EC 3.1.1.5
   1-tetradecanoyl-sn-glycerol 3-phosphate + H2O => Glycerol 3-phosphate + H+ + tetradecanoate (n-C14:0)  (cytosol)
   Genes: SAVG_RS09185 or SAVG_RS11745
   MetaNetX MNXR3270

38. glycerol-3-phosphate acyltransferase (C14:1) (G3PAT141), EC 2.3.1.15
   Glycerol 3-phosphate + cis-tetradec-7-enoyl-[acyl-carrier protein] (n-C14:1) => 1-tetradec-7-enoyl-sn-glycerol 3-phosphate + acyl carrier protein  (cytosol)
   Genes: SAVG_RS09475 and SAVG_RS08820
   MetaNetX MNXR69066

39. 1-tetradec-7-enoyl-sn-glycerol 3-phosphate O-acyltransferase (n-C14:1) (AGPAT141), EC 2.3.1.51
   1-tetradec-7-enoyl-sn-glycerol 3-phosphate + cis-tetradec-7-enoyl-[acyl-carrier protein] (n-C14:1) => acyl carrier protein + 1,2-ditetradec-7-enoyl-sn-glycerol 3-phosphate  (cytosol)
   Genes: SAVG_RS11570
   MetaNetX MNXR68313

40. CDP-diacylglycerol synthetase (n-C14:1) (DASYN141), EC 2.7.7.41
   CTP + H+ + 1,2-ditetradec-7-enoyl-sn-glycerol 3-phosphate => CDP-1,2-ditetradec-7-enoylglycerol + Diphosphate  (cytosol)
   Genes: SAVG_RS08985
   MetaNetX MNXR68649

41. Phosphatidylglycerol synthase (n-C14:1) (PGSA141), EC 2.7.8.5
   CDP-1,2-ditetradec-7-enoylglycerol + Glycerol 3-phosphate => CMP + H+ + Phosphatidylglycerophosphate (ditetradec-7-enoyl, n-C14:1)  (cytosol)
   Genes: SAVG_RS09095
   MetaNetX MNXR69694

42. Lysophospholipase L1 (2-acylglycerophosphotidate, n-C14:1) (LPLIPAL1A141), EC 3.1.1.5
   1-tetradec-7-enoyl-sn-glycerol 3-phosphate + H2O => Glycerol 3-phosphate + H+ + tetradecenoate (n-C14:1)  (cytosol)
   Genes: SAVG_RS11745 or SAVG_RS09185
   MetaNetX MNXR69333

43. glycerol-3-phosphate acyltransferase (C16:0) (G3PAT160), EC 2.3.1.15
   Glycerol 3-phosphate + Palmitoyl-ACP (n-C16:0ACP) => 1-hexadecanoyl-sn-glycerol 3-phosphate + acyl carrier protein  (cytosol)
   Genes: SAVG_RS08820 and SAVG_RS09475
   MetaNetX MNXR69067

44. palmitoyl-1-acylglycerol-3-phosphate O-acyltransferase (ACOAAGPAT160), EC 2.3.1.51
   1-hexadecanoyl-sn-glycerol 3-phosphate + Palmitoyl-CoA (n-C16:0CoA) => CoA + 1,2-dihexadecanoyl-sn-glycerol 3-phosphate  (cytosol)
   Genes: SAVG_RS11570
   MetaNetX MNXR94332

45. CDP-diacylglycerol synthetase (n-C16:0) (DASYN160), EC 2.7.7.41
   CTP + H+ + 1,2-dihexadecanoyl-sn-glycerol 3-phosphate => CDP-1,2-dihexadecanoylglycerol + Diphosphate  (cytosol)
   Genes: SAVG_RS08985
   MetaNetX MNXR82153

46. Phosphatidylglycerol synthase (n-C16:0) (PGSA160), EC 2.7.8.5
   CDP-1,2-dihexadecanoylglycerol + Glycerol 3-phosphate => CMP + H+ + Phosphatidylglycerophosphate (dihexadecanoyl, n-C16:0)  (cytosol)
   Genes: SAVG_RS09095
   MetaNetX MNXR69695

47. 1-hexadecanoyl-sn-glycerol 3-phosphate O-acyltransferase (n-C16:0) (AGPAT160), EC 2.3.1.51
   1-hexadecanoyl-sn-glycerol 3-phosphate + Palmitoyl-ACP (n-C16:0ACP) => acyl carrier protein + 1,2-dihexadecanoyl-sn-glycerol 3-phosphate  (cytosol)
   Genes: SAVG_RS11570
   MetaNetX MNXR81583

48. Lysophospholipase L1 (2-acylglycerophosphotidate, n-C16:0) (LPLIPAL1A160), EC 3.1.1.5
   1-hexadecanoyl-sn-glycerol 3-phosphate + H2O => Glycerol 3-phosphate + H+ + Hexadecanoate (n-C16:0)  (cytosol)
   Genes: SAVG_RS09185 or SAVG_RS11745
   MetaNetX MNXR69334

49. glycerol-3-phosphate acyltransferase (C16:1) (G3PAT161), EC 2.3.1.15
   Glycerol 3-phosphate + cis-hexadec-9-enoyl-[acyl-carrier protein] (n-C16:1) => 1-hexadec-9-enoyl-sn-glycerol 3-phosphate + acyl carrier protein  (cytosol)
   Genes: SAVG_RS08820 and SAVG_RS09475
   MetaNetX MNXR82925

50. 1-hexadec-7-enoyl-sn-glycerol 3-phosphate O-acyltransferase (n-C16:1) (AGPAT161), EC 2.3.1.51
   1-hexadec-9-enoyl-sn-glycerol 3-phosphate + cis-hexadec-9-enoyl-[acyl-carrier protein] (n-C16:1) => acyl carrier protein + 1,2-dihexadec-9-enoyl-sn-glycerol 3-phosphate  (cytosol)
   Genes: SAVG_RS11570
   MetaNetX MNXR81585

51. CDP-diacylglycerol synthetase (n-C16:1) (DASYN161), EC 2.7.7.41
   CTP + H+ + 1,2-dihexadec-9-enoyl-sn-glycerol 3-phosphate => CDP-1,2-dihexadec-9-enoylglycerol + Diphosphate  (cytosol)
   Genes: SAVG_RS08985
   MetaNetX MNXR68652

52. Phosphatidylglycerol synthase (n-C16:1) (PGSA161), EC 2.7.8.5
   CDP-1,2-dihexadec-9-enoylglycerol + Glycerol 3-phosphate => CMP + H+ + Phosphatidylglycerophosphate (dihexadec-9-enoyl, n-C16:1)  (cytosol)
   Genes: SAVG_RS09095
   MetaNetX MNXR69697

53. Lysophospholipase L1 (2-acylglycerophosphotidate, n-C16:1) (LPLIPAL1A161), EC 3.1.1.5
   1-hexadec-9-enoyl-sn-glycerol 3-phosphate + H2O => Glycerol 3-phosphate + H+ + Hexadecenoate (n-C16:1)  (cytosol)
   Genes: SAVG_RS11745 or SAVG_RS09185
   MetaNetX MNXR80380

54. glycerol-3-phosphate acyltransferase (C18:0) (G3PAT180), EC 2.3.1.15
   Glycerol 3-phosphate + Octadecanoyl-ACP (n-C18:0ACP) => 1-octadecanoyl-sn-glycerol 3-phosphate + acyl carrier protein  (cytosol)
   Genes: SAVG_RS08820 and SAVG_RS09475
   MetaNetX MNXR82926

55. 1-octadecanoyl-sn-glycerol 3-phosphate O-acyltransferase (n-C18:0) (AGPAT180), EC 2.3.1.51
   1-octadecanoyl-sn-glycerol 3-phosphate + Octadecanoyl-ACP (n-C18:0ACP) => acyl carrier protein + 1,2-dioctadecanoyl-sn-glycerol 3-phosphate  (cytosol)
   Genes: SAVG_RS11570
   MetaNetX MNXR81586

56. Phosphatidate phosphatase (n-C18:0) (PAPA180), EC 3.1.3.4
   H2O + 1,2-dioctadecanoyl-sn-glycerol 3-phosphate => 1,2-Diacyl-sn-glycerol (dioctadecanoyl, n-C18:0) + phosphate  (cytosol)
   MetaNetX MNXR94236

57. diacylglycerol kinase (n-C18:0) (DAGK180), EC 2.7.1.107
   1,2-Diacyl-sn-glycerol (dioctadecanoyl, n-C18:0) + ATP => ADP + H+ + 1,2-dioctadecanoyl-sn-glycerol 3-phosphate  (cytosol)
   Genes: SAVG_RS10855
   MetaNetX MNXR94183

58. Lysophospholipase L1 (2-acylglycerophosphotidate, n-C18:0) (LPLIPAL1A180), EC 3.1.1.5
   1-octadecanoyl-sn-glycerol 3-phosphate + H2O => Glycerol 3-phosphate + H+ + octadecanoate (n-C18:0)  (cytosol)
   Genes: SAVG_RS09185 or SAVG_RS11745
   MetaNetX MNXR69336

59. glycerol-3-phosphate acyltransferase (C18:1) (G3PAT181), EC 2.3.1.15
   Glycerol 3-phosphate + cis-octadec-11-enoyl-[acyl-carrier protein] (n-C18:1) => 1-octadec-11-enoyl-sn-glycerol 3-phosphate + acyl carrier protein  (cytosol)
   Genes: SAVG_RS08820 and SAVG_RS09475
   MetaNetX MNXR82928

60. 1-octadec-7-enoyl-sn-glycerol 3-phosphate O-acyltransferase (n-C18:1) (AGPAT181), EC 2.3.1.51
   1-octadec-11-enoyl-sn-glycerol 3-phosphate + cis-octadec-11-enoyl-[acyl-carrier protein] (n-C18:1) => acyl carrier protein + 1,2-dioctadec-11-enoyl-sn-glycerol 3-phosphate  (cytosol)
   Genes: SAVG_RS11570
   MetaNetX MNXR81588

61. CDP-diacylglycerol synthetase (n-C18:1) (DASYN181), EC 2.7.7.41
   CTP + H+ + 1,2-dioctadec-11-enoyl-sn-glycerol 3-phosphate => CDP-1,2-dioctadec-11-enoylglycerol + Diphosphate  (cytosol)
   Genes: SAVG_RS08985
   MetaNetX MNXR68654

62. Phosphatidylglycerol synthase (n-C18:1) (PGSA181), EC 2.7.8.5
   CDP-1,2-dioctadec-11-enoylglycerol + Glycerol 3-phosphate => CMP + H+ + Phosphatidylglycerophosphate (dioctadec-11-enoyl, n-C18:1)  (cytosol)
   Genes: SAVG_RS09095
   MetaNetX MNXR69699

63. Lysophospholipase L1 (2-acylglycerophosphotidate, n-C18:1) (LPLIPAL1A181), EC 3.1.1.5
   1-octadec-11-enoyl-sn-glycerol 3-phosphate + H2O => Glycerol 3-phosphate + H+ + octadecenoate (n-C18:1)  (cytosol)
   Genes: SAVG_RS09185 or SAVG_RS11745
   MetaNetX MNXR69337

64. anteisopentadecanoyl-glycerol-3-phosphate O-acyltransferase (G3PATAI15), EC 2.3.1.15
   fa4coa,Anteiso-C15:0 CoA Anteisopentadecanoyl-CoA + Glycerol 3-phosphate + H+ => 1-anteisopentadecanoyl-sn-glycerol 3-phosphate (12-methyl-tetradecanoyl, anteiso-C15) + CoA  (cytosol)
   Genes: SAVG_RS08820 and SAVG_RS09475
   MetaNetX MNXR28666

65. anteisopentadecanoyl-1-acylglycerol-3-phosphate O-acyltransferase (ACOAAGPATAI15), EC 2.3.1.51
   1-anteisopentadecanoyl-sn-glycerol 3-phosphate (12-methyl-tetradecanoyl, anteiso-C15) + fa4coa,Anteiso-C15:0 CoA Anteisopentadecanoyl-CoA => CoA + H+ + 1,2-dianteisopentadecanoyl-sn-glycerol 3-phosphate (12-methyl-tetradecanoyl, anteiso-C15)  (cytosol)
   Genes: SAVG_RS11570
   MetaNetX MNXR28675

66. anteisopentadecanoyl-phosphatidate cytidylyltransferase (DASYNAI15), EC 2.7.7.41
   CTP + H+ + 1,2-dianteisopentadecanoyl-sn-glycerol 3-phosphate (12-methyl-tetradecanoyl, anteiso-C15) => CDP-1,2-dianteisopentadecanoylglycerol (12-methyl-tetradecanoyl, anteiso-C15) + Diphosphate  (cytosol)
   Genes: SAVG_RS08985
   MetaNetX MNXR80505

67. anteisopentadecanoyl-CDPdiacylglycerolsn-glycerol-3-phosphate 3-phosphatidyltransferase (PGSAAI15), EC 2.7.8.5
   CDP-1,2-dianteisopentadecanoylglycerol (12-methyl-tetradecanoyl, anteiso-C15) + Glycerol 3-phosphate => CMP + H+ + Phosphatidylglycerophosphate (12-methyl-tetradecanoyl, anteiso-C15)  (cytosol)
   Genes: SAVG_RS09095
   MetaNetX MNXR28720

68. anteisoheptadecanoyl-glycerol-3-phosphate O-acyltransferase (G3PATAI17), EC 2.3.1.15
   fa12coa,Anteiso-C17:0 CoA Anteisoheptadecanoyl-CoA + Glycerol 3-phosphate => 1-anteisoheptadecanoyl-sn-glycerol 3-phosphate (14-methyl-hexadecanoyl, anteiso-C17) + CoA  (cytosol)
   Genes: SAVG_RS08820 and SAVG_RS09475
   MetaNetX MNXR28663

69. anteisoheptadecanoyl-1-acylglycerol-3-phosphate O-acyltransferase (ACOAAGPATAI17), EC 2.3.1.51
   1-anteisoheptadecanoyl-sn-glycerol 3-phosphate (14-methyl-hexadecanoyl, anteiso-C17) + fa12coa,Anteiso-C17:0 CoA Anteisoheptadecanoyl-CoA => CoA + 1,2-dianteisoheptadecanoyl-sn-glycerol 3-phosphate (14-methyl-hexadecanoyl, anteiso-C17)  (cytosol)
   Genes: SAVG_RS11570
   MetaNetX MNXR28671

70. anteisoheptadecanoyl-phosphatidate cytidylyltransferase (DASYNAI17), EC 2.7.7.41
   CTP + H+ + 1,2-dianteisoheptadecanoyl-sn-glycerol 3-phosphate (14-methyl-hexadecanoyl, anteiso-C17) => CDP-1,2-dianteisoheptadecanoylglycerol (14-methyl-hexadecanoyl, anteiso-C17) + Diphosphate  (cytosol)
   Genes: SAVG_RS08985
   MetaNetX MNXR80502

71. anteisoheptadecanoyl-CDPdiacylglycerolsn-glycerol-3-phosphate 3-phosphatidyltransferase (PGSAAI17), EC 2.7.8.5
   CDP-1,2-dianteisoheptadecanoylglycerol (14-methyl-hexadecanoyl, anteiso-C17) + Glycerol 3-phosphate => CMP + H+ + Phosphatidylglycerophosphate (14-methyl-hexadecanoyl, anteiso-C17)  (cytosol)
   Genes: SAVG_RS09095
   MetaNetX MNXR28717

72. anteisoheptadecanoyl-Phosphatidylglycerophosphate phosphohydrolase (PGPPAI17), EC 3.1.3.27
   H2O + Phosphatidylglycerophosphate (14-methyl-hexadecanoyl, anteiso-C17) => Phosphatidylglycerol (14-methyl-hexadecanoyl, anteiso-C17) + phosphate  (cytosol)
   MetaNetX MNXR28723

73. anteisoheptadecanoyl-CDPdiacylglycerol-serine O-phosphatidyltransferase (PSSAAI17), EC 2.7.8.8
   CDP-1,2-dianteisoheptadecanoylglycerol (14-methyl-hexadecanoyl, anteiso-C17) + L-serine => CMP + H+ + Phosphatidylserine (14-methyl-hexadecanoyl, anteiso-C17)  (cytosol)
   MetaNetX MNXR28684

74. anteisoheptadecanoyl-phosphatidylserine decarboxylase (PSDAI17), EC 4.1.1.65
   H+ + Phosphatidylserine (14-methyl-hexadecanoyl, anteiso-C17) => CO2 + Phosphatidylethanolamine (14-methyl-hexadecanoyl, anteiso-C17)  (cytosol)
   MetaNetX MNXR28690

75. anteisoheptadecanoyl-phosphatidic acid phosphatase (PAAI17P), EC 3.1.3.4
   H2O + 1,2-dianteisoheptadecanoyl-sn-glycerol 3-phosphate (14-methyl-hexadecanoyl, anteiso-C17) => 1,2-Dianteisoheptadecanoyl-sn-glycerol + phosphate  (cytosol)
   MetaNetX MNXR28696

76. anteisoheptadecanoyl-UDP-glucosyltransferase (monoglucosyl) (AIHDUDPMG)
   1,2-Dianteisoheptadecanoyl-sn-glycerol + UDPglucose <=> H+ + Monoglucosyl-1,2 dianteisoheptadecanoylglycerol + UDP  (cytosol)
   Genes: SAVG_RS07790
   MetaNetX MNXR80529

77. anteisoheptadecanoyl-UDP-glucosyltransferase (diglucosyl) (AIHDUPDG)
   Monoglucosyl-1,2 dianteisoheptadecanoylglycerol + UDPglucose <=> Diglucosyl-1,2 dianteisoheptadecanoylglycerol + H+ + UDP  (cytosol)
   Genes: SAVG_RS07790
   MetaNetX MNXR80520

78. anteisoheptadecanoyl-Diacylglycerol kinase (IAHDGK), EC 2.7.1.107
   1,2-Dianteisoheptadecanoyl-sn-glycerol + ATP => ADP + H+ + 1,2-dianteisoheptadecanoyl-sn-glycerol 3-phosphate (14-methyl-hexadecanoyl, anteiso-C17)  (cytosol)
   Genes: SAVG_RS10855
   MetaNetX MNXR28711

79. isotetradecanoyl-glycerol-3-phosphate O-acyltransferase (G3PATI14), EC 2.3.1.15
   Glycerol 3-phosphate + H+ + fa1coa,Iso-C14:0 CoA Isotetradecanoyl-CoA => 1-isotetradecanoyl-sn-glycerol 3-phosphate (12-methyl-tridecanoyl, iso-C14) + CoA  (cytosol)
   Genes: SAVG_RS08820 and SAVG_RS09475
   MetaNetX MNXR28664

80. isotetradecanoyl-1-acylglycerol-3-phosphate O-acyltransferase (ACOAAGPATI14), EC 2.3.1.51
   1-isotetradecanoyl-sn-glycerol 3-phosphate (12-methyl-tridecanoyl, iso-C14) + fa1coa,Iso-C14:0 CoA Isotetradecanoyl-CoA => CoA + H+ + 1,2-diisotetradecanoyl-sn-glycerol 3-phosphate (12-methyl-tridecanoyl, iso-C14)  (cytosol)
   Genes: SAVG_RS11570
   MetaNetX MNXR28673

81. isotetradecanoyl-phosphatidate cytidylyltransferase (DASYNI14), EC 2.7.7.41
   CTP + H+ + 1,2-diisotetradecanoyl-sn-glycerol 3-phosphate (12-methyl-tridecanoyl, iso-C14) => CDP-1,2-diisotetradecanoylglycerol (12-methyl-tridecanoyl, iso-C14) + Diphosphate  (cytosol)
   Genes: SAVG_RS08985
   MetaNetX MNXR80503